One subsystem of CL_bin_27_pep (JianfengLiu1/Biohydrogen_GEMs_iMeta), a genome-scale metabolic model of an organism or community that the file does not name: 5 reactions and 3 genes.
The model file names no subsystems; reactions are grouped by the subsystem or pathway that their identifiers have in BiGG, VMH, KEGG or MetaCyc, so a group may be only a fragment of its pathway.

reaction | equation | compartment | EC | gene rule | PMID
Citrate synthase | Acetyl-CoA + H2O + Oxaloacetate -> Citrate + CoA + H+ | cytosol | 2.3.3.1, 2.3.3.16, 2.3.3.3 | - | -
Aconitate hydratase | Citrate <-> Isocitrate | cytosol | 4.2.1.3 | - | -
Isocitrate dehydrogenase (NADP) | Isocitrate + NADP+ <-> 2-Oxoglutarate + CO2 + NADPH | cytosol | 1.1.1.42 | - | -
2-Oxogluterate dehydrogenase | 2-Oxoglutarate + CoA + NAD+ -> CO2 + NADH + Succinyl-CoA | cytosol | 1.2.1.52, 1.2.4.2, 1.8.1.4, 2.3.1.61 | CL_bin_27_GM001542 | -
MNXR84838 | 2-Oxoglutarate + CoA + 2 Oxidized ferredoxin -> CO2 + 2 Reduced ferredoxin + H+ + Succinyl-CoA | cytosol | - | CL_bin_27_GM000517 and CL_bin_27_GM000518 | -

Subsystem: Citric Acid Cycle